One subsystem of ecModel_batch (SysBioChalmers/EnzymeConstrained_humanModels), a genome-scale metabolic model of Homo sapiens: 21240 reactions and 2308 genes (part 21 of 103).
The model file names no subsystems; reactions are grouped by the subsystem or pathway that their identifiers have in BiGG, VMH, KEGG or MetaCyc, so a group may be only a fragment of its pathway.

reaction | equation | compartment | EC | gene rule | PMID
(No11) | 2.17865e-05 prot_P05177 [extracellular] + pmet_HMR_0931 [cytosol] => 7-HETE [cytosol] + H2O [cytosol] + NADP+ [cytosol] | several | - | CYP1A2 | -
(No12) | 2.17865e-05 prot_P13584 [extracellular] + pmet_HMR_0931 [cytosol] => 7-HETE [cytosol] + H2O [cytosol] + NADP+ [cytosol] | several | - | CYP4B1 | -
(No13) | 2.17865e-05 prot_Q7Z449 [extracellular] + pmet_HMR_0931 [cytosol] => 7-HETE [cytosol] + H2O [cytosol] + NADP+ [cytosol] | several | - | CYP2U1 | -
(No14) | 2.17865e-05 prot_P08684 [extracellular] + pmet_HMR_0931 [cytosol] => 7-HETE [cytosol] + H2O [cytosol] + NADP+ [cytosol] | several | - | CYP3A4 | -
(No15) | 2.17865e-05 prot_P24462 [extracellular] + pmet_HMR_0931 [cytosol] => 7-HETE [cytosol] + H2O [cytosol] + NADP+ [cytosol] | several | - | CYP3A7 | -
(No16) | 2.17865e-05 prot_Q96SQ9 [extracellular] + pmet_HMR_0931 [cytosol] => 7-HETE [cytosol] + H2O [cytosol] + NADP+ [cytosol] | several | - | CYP2S1 | -
(No17) | 0.000606502 prot_Q9HBI6 [extracellular] + pmet_HMR_0931 [cytosol] => 7-HETE [cytosol] + H2O [cytosol] + NADP+ [cytosol] | several | - | CYP4F11 | -
(No18) | 2.17865e-05 prot_Q86W10 [extracellular] + pmet_HMR_0931 [cytosol] => 7-HETE [cytosol] + H2O [cytosol] + NADP+ [cytosol] | several | - | CYP4Z1 | -
(No19) | 2.17865e-05 prot_Q9HCS2 [extracellular] + pmet_HMR_0931 [cytosol] => 7-HETE [cytosol] + H2O [cytosol] + NADP+ [cytosol] | several | - | CYP4F12 | -
(No20) | 2.17865e-05 prot_Q8N118 [extracellular] + pmet_HMR_0931 [cytosol] => 7-HETE [cytosol] + H2O [cytosol] + NADP+ [cytosol] | several | - | CYP4X1 | -
(No21) | 2.17865e-05 prot_P98187 [extracellular] + pmet_HMR_0931 [cytosol] => 7-HETE [cytosol] + H2O [cytosol] + NADP+ [cytosol] | several | - | CYP4F8 | -
(No22) | 1.17702e-05 prot_P20813 [extracellular] + pmet_HMR_0931 [cytosol] => 7-HETE [cytosol] + H2O [cytosol] + NADP+ [cytosol] | several | - | CYP2B6 | -
(No23) | 2.17865e-05 prot_P24903 [extracellular] + pmet_HMR_0931 [cytosol] => 7-HETE [cytosol] + H2O [cytosol] + NADP+ [cytosol] | several | - | CYP2F1 | -
(No24) | 2.17865e-05 prot_Q16696 [extracellular] + pmet_HMR_0931 [cytosol] => 7-HETE [cytosol] + H2O [cytosol] + NADP+ [cytosol] | several | - | CYP2A13 | -
(No25) | 2.17865e-05 prot_P20853 [extracellular] + pmet_HMR_0931 [cytosol] => 7-HETE [cytosol] + H2O [cytosol] + NADP+ [cytosol] | several | - | CYP2A7 | -
(No26) | 1.17702e-05 prot_P11509 [extracellular] + pmet_HMR_0931 [cytosol] => 7-HETE [cytosol] + H2O [cytosol] + NADP+ [cytosol] | several | - | CYP2A6 | -
(No1) | 2.17865e-05 prot_P10635 [extracellular] + pmet_HMR_0932 [cytosol] => 8-HETE [cytosol] + H2O [cytosol] + NADP+ [cytosol] | several | - | CYP2D6 | -
(No2) | 2.17865e-05 prot_P20815 [extracellular] + pmet_HMR_0932 [cytosol] => 8-HETE [cytosol] + H2O [cytosol] + NADP+ [cytosol] | several | - | CYP3A5 | -
(No3) | 2.17865e-05 prot_P33260 [extracellular] + pmet_HMR_0932 [cytosol] => 8-HETE [cytosol] + H2O [cytosol] + NADP+ [cytosol] | several | - | CYP2C18 | -
(No4) | 1.17702e-05 prot_P05181 [extracellular] + pmet_HMR_0932 [cytosol] => 8-HETE [cytosol] + H2O [cytosol] + NADP+ [cytosol] | several | - | CYP2E1 | -
(No5) | 2.17865e-05 prot_P51589 [extracellular] + pmet_HMR_0932 [cytosol] => 8-HETE [cytosol] + H2O [cytosol] + NADP+ [cytosol] | several | - | CYP2J2 | -
(No6) | 5.31632e-06 prot_P11511 [extracellular] + pmet_HMR_0932 [cytosol] => 8-HETE [cytosol] + H2O [cytosol] + NADP+ [cytosol] | several | - | CYP19A1 | -
(No7) | 2.17865e-05 prot_Q16678 [extracellular] + pmet_HMR_0932 [cytosol] => 8-HETE [cytosol] + H2O [cytosol] + NADP+ [cytosol] | several | - | CYP1B1 | -
(No8) | 1.17702e-05 prot_P11712 [extracellular] + pmet_HMR_0932 [cytosol] => 8-HETE [cytosol] + H2O [cytosol] + NADP+ [cytosol] | several | - | CYP2C9 | -
(No9) | 2.17865e-05 prot_P10632 [extracellular] + pmet_HMR_0932 [cytosol] => 8-HETE [cytosol] + H2O [cytosol] + NADP+ [cytosol] | several | - | CYP2C8 | -
(No10) | 2.17865e-05 prot_P04798 [extracellular] + pmet_HMR_0932 [cytosol] => 8-HETE [cytosol] + H2O [cytosol] + NADP+ [cytosol] | several | - | CYP1A1 | -
(No11) | 2.17865e-05 prot_P05177 [extracellular] + pmet_HMR_0932 [cytosol] => 8-HETE [cytosol] + H2O [cytosol] + NADP+ [cytosol] | several | - | CYP1A2 | -
(No12) | 2.17865e-05 prot_P13584 [extracellular] + pmet_HMR_0932 [cytosol] => 8-HETE [cytosol] + H2O [cytosol] + NADP+ [cytosol] | several | - | CYP4B1 | -
(No13) | 2.17865e-05 prot_Q7Z449 [extracellular] + pmet_HMR_0932 [cytosol] => 8-HETE [cytosol] + H2O [cytosol] + NADP+ [cytosol] | several | - | CYP2U1 | -
(No14) | 2.17865e-05 prot_P08684 [extracellular] + pmet_HMR_0932 [cytosol] => 8-HETE [cytosol] + H2O [cytosol] + NADP+ [cytosol] | several | - | CYP3A4 | -
(No15) | 2.17865e-05 prot_P24462 [extracellular] + pmet_HMR_0932 [cytosol] => 8-HETE [cytosol] + H2O [cytosol] + NADP+ [cytosol] | several | - | CYP3A7 | -
(No16) | 2.17865e-05 prot_Q96SQ9 [extracellular] + pmet_HMR_0932 [cytosol] => 8-HETE [cytosol] + H2O [cytosol] + NADP+ [cytosol] | several | - | CYP2S1 | -
(No17) | 0.000606502 prot_Q9HBI6 [extracellular] + pmet_HMR_0932 [cytosol] => 8-HETE [cytosol] + H2O [cytosol] + NADP+ [cytosol] | several | - | CYP4F11 | -
(No18) | 2.17865e-05 prot_Q86W10 [extracellular] + pmet_HMR_0932 [cytosol] => 8-HETE [cytosol] + H2O [cytosol] + NADP+ [cytosol] | several | - | CYP4Z1 | -
(No19) | 2.17865e-05 prot_Q9HCS2 [extracellular] + pmet_HMR_0932 [cytosol] => 8-HETE [cytosol] + H2O [cytosol] + NADP+ [cytosol] | several | - | CYP4F12 | -
(No20) | 2.17865e-05 prot_Q8N118 [extracellular] + pmet_HMR_0932 [cytosol] => 8-HETE [cytosol] + H2O [cytosol] + NADP+ [cytosol] | several | - | CYP4X1 | -
(No21) | 2.17865e-05 prot_P98187 [extracellular] + pmet_HMR_0932 [cytosol] => 8-HETE [cytosol] + H2O [cytosol] + NADP+ [cytosol] | several | - | CYP4F8 | -
(No22) | 1.17702e-05 prot_P20813 [extracellular] + pmet_HMR_0932 [cytosol] => 8-HETE [cytosol] + H2O [cytosol] + NADP+ [cytosol] | several | - | CYP2B6 | -
(No23) | 2.17865e-05 prot_P24903 [extracellular] + pmet_HMR_0932 [cytosol] => 8-HETE [cytosol] + H2O [cytosol] + NADP+ [cytosol] | several | - | CYP2F1 | -
(No24) | 2.17865e-05 prot_Q16696 [extracellular] + pmet_HMR_0932 [cytosol] => 8-HETE [cytosol] + H2O [cytosol] + NADP+ [cytosol] | several | - | CYP2A13 | -
(No25) | 2.17865e-05 prot_P20853 [extracellular] + pmet_HMR_0932 [cytosol] => 8-HETE [cytosol] + H2O [cytosol] + NADP+ [cytosol] | several | - | CYP2A7 | -
(No26) | 1.17702e-05 prot_P11509 [extracellular] + pmet_HMR_0932 [cytosol] => 8-HETE [cytosol] + H2O [cytosol] + NADP+ [cytosol] | several | - | CYP2A6 | -
(No1) | 2.17865e-05 prot_P10635 [extracellular] + pmet_HMR_0933 [cytosol] => 9-HETE [cytosol] + H2O [cytosol] + NADP+ [cytosol] | several | - | CYP2D6 | -
(No2) | 2.17865e-05 prot_P20815 [extracellular] + pmet_HMR_0933 [cytosol] => 9-HETE [cytosol] + H2O [cytosol] + NADP+ [cytosol] | several | - | CYP3A5 | -
(No3) | 2.17865e-05 prot_P33260 [extracellular] + pmet_HMR_0933 [cytosol] => 9-HETE [cytosol] + H2O [cytosol] + NADP+ [cytosol] | several | - | CYP2C18 | -
(No4) | 1.17702e-05 prot_P05181 [extracellular] + pmet_HMR_0933 [cytosol] => 9-HETE [cytosol] + H2O [cytosol] + NADP+ [cytosol] | several | - | CYP2E1 | -
(No5) | 2.17865e-05 prot_P51589 [extracellular] + pmet_HMR_0933 [cytosol] => 9-HETE [cytosol] + H2O [cytosol] + NADP+ [cytosol] | several | - | CYP2J2 | -
(No6) | 5.31632e-06 prot_P11511 [extracellular] + pmet_HMR_0933 [cytosol] => 9-HETE [cytosol] + H2O [cytosol] + NADP+ [cytosol] | several | - | CYP19A1 | -
(No7) | 2.17865e-05 prot_Q16678 [extracellular] + pmet_HMR_0933 [cytosol] => 9-HETE [cytosol] + H2O [cytosol] + NADP+ [cytosol] | several | - | CYP1B1 | -
(No8) | 1.17702e-05 prot_P11712 [extracellular] + pmet_HMR_0933 [cytosol] => 9-HETE [cytosol] + H2O [cytosol] + NADP+ [cytosol] | several | - | CYP2C9 | -
(No9) | 2.17865e-05 prot_P10632 [extracellular] + pmet_HMR_0933 [cytosol] => 9-HETE [cytosol] + H2O [cytosol] + NADP+ [cytosol] | several | - | CYP2C8 | -
(No10) | 2.17865e-05 prot_P04798 [extracellular] + pmet_HMR_0933 [cytosol] => 9-HETE [cytosol] + H2O [cytosol] + NADP+ [cytosol] | several | - | CYP1A1 | -
(No11) | 2.17865e-05 prot_P05177 [extracellular] + pmet_HMR_0933 [cytosol] => 9-HETE [cytosol] + H2O [cytosol] + NADP+ [cytosol] | several | - | CYP1A2 | -
(No12) | 2.17865e-05 prot_P13584 [extracellular] + pmet_HMR_0933 [cytosol] => 9-HETE [cytosol] + H2O [cytosol] + NADP+ [cytosol] | several | - | CYP4B1 | -
(No13) | 2.17865e-05 prot_Q7Z449 [extracellular] + pmet_HMR_0933 [cytosol] => 9-HETE [cytosol] + H2O [cytosol] + NADP+ [cytosol] | several | - | CYP2U1 | -
(No14) | 2.17865e-05 prot_P08684 [extracellular] + pmet_HMR_0933 [cytosol] => 9-HETE [cytosol] + H2O [cytosol] + NADP+ [cytosol] | several | - | CYP3A4 | -
(No15) | 2.17865e-05 prot_P24462 [extracellular] + pmet_HMR_0933 [cytosol] => 9-HETE [cytosol] + H2O [cytosol] + NADP+ [cytosol] | several | - | CYP3A7 | -
(No16) | 2.17865e-05 prot_Q96SQ9 [extracellular] + pmet_HMR_0933 [cytosol] => 9-HETE [cytosol] + H2O [cytosol] + NADP+ [cytosol] | several | - | CYP2S1 | -
(No17) | 0.000606502 prot_Q9HBI6 [extracellular] + pmet_HMR_0933 [cytosol] => 9-HETE [cytosol] + H2O [cytosol] + NADP+ [cytosol] | several | - | CYP4F11 | -
(No18) | 2.17865e-05 prot_Q86W10 [extracellular] + pmet_HMR_0933 [cytosol] => 9-HETE [cytosol] + H2O [cytosol] + NADP+ [cytosol] | several | - | CYP4Z1 | -
(No19) | 2.17865e-05 prot_Q9HCS2 [extracellular] + pmet_HMR_0933 [cytosol] => 9-HETE [cytosol] + H2O [cytosol] + NADP+ [cytosol] | several | - | CYP4F12 | -
(No20) | 2.17865e-05 prot_Q8N118 [extracellular] + pmet_HMR_0933 [cytosol] => 9-HETE [cytosol] + H2O [cytosol] + NADP+ [cytosol] | several | - | CYP4X1 | -
(No21) | 2.17865e-05 prot_P98187 [extracellular] + pmet_HMR_0933 [cytosol] => 9-HETE [cytosol] + H2O [cytosol] + NADP+ [cytosol] | several | - | CYP4F8 | -
(No22) | 1.17702e-05 prot_P20813 [extracellular] + pmet_HMR_0933 [cytosol] => 9-HETE [cytosol] + H2O [cytosol] + NADP+ [cytosol] | several | - | CYP2B6 | -
(No23) | 2.17865e-05 prot_P24903 [extracellular] + pmet_HMR_0933 [cytosol] => 9-HETE [cytosol] + H2O [cytosol] + NADP+ [cytosol] | several | - | CYP2F1 | -
(No24) | 2.17865e-05 prot_Q16696 [extracellular] + pmet_HMR_0933 [cytosol] => 9-HETE [cytosol] + H2O [cytosol] + NADP+ [cytosol] | several | - | CYP2A13 | -
(No25) | 2.17865e-05 prot_P20853 [extracellular] + pmet_HMR_0933 [cytosol] => 9-HETE [cytosol] + H2O [cytosol] + NADP+ [cytosol] | several | - | CYP2A7 | -
(No26) | 1.17702e-05 prot_P11509 [extracellular] + pmet_HMR_0933 [cytosol] => 9-HETE [cytosol] + H2O [cytosol] + NADP+ [cytosol] | several | - | CYP2A6 | -
(No1) | 2.17865e-05 prot_P10635 [extracellular] + pmet_HMR_0934 [cytosol] => 10-HETE [cytosol] + H2O [cytosol] + NADP+ [cytosol] | several | - | CYP2D6 | -
(No2) | 2.17865e-05 prot_P20815 [extracellular] + pmet_HMR_0934 [cytosol] => 10-HETE [cytosol] + H2O [cytosol] + NADP+ [cytosol] | several | - | CYP3A5 | -
(No3) | 2.17865e-05 prot_P33260 [extracellular] + pmet_HMR_0934 [cytosol] => 10-HETE [cytosol] + H2O [cytosol] + NADP+ [cytosol] | several | - | CYP2C18 | -
(No4) | 1.17702e-05 prot_P05181 [extracellular] + pmet_HMR_0934 [cytosol] => 10-HETE [cytosol] + H2O [cytosol] + NADP+ [cytosol] | several | - | CYP2E1 | -
(No5) | 2.17865e-05 prot_P51589 [extracellular] + pmet_HMR_0934 [cytosol] => 10-HETE [cytosol] + H2O [cytosol] + NADP+ [cytosol] | several | - | CYP2J2 | -
(No6) | 5.31632e-06 prot_P11511 [extracellular] + pmet_HMR_0934 [cytosol] => 10-HETE [cytosol] + H2O [cytosol] + NADP+ [cytosol] | several | - | CYP19A1 | -
(No7) | 2.17865e-05 prot_Q16678 [extracellular] + pmet_HMR_0934 [cytosol] => 10-HETE [cytosol] + H2O [cytosol] + NADP+ [cytosol] | several | - | CYP1B1 | -
(No8) | 1.17702e-05 prot_P11712 [extracellular] + pmet_HMR_0934 [cytosol] => 10-HETE [cytosol] + H2O [cytosol] + NADP+ [cytosol] | several | - | CYP2C9 | -
(No9) | 2.17865e-05 prot_P10632 [extracellular] + pmet_HMR_0934 [cytosol] => 10-HETE [cytosol] + H2O [cytosol] + NADP+ [cytosol] | several | - | CYP2C8 | -
(No10) | 2.17865e-05 prot_P04798 [extracellular] + pmet_HMR_0934 [cytosol] => 10-HETE [cytosol] + H2O [cytosol] + NADP+ [cytosol] | several | - | CYP1A1 | -
(No11) | 2.17865e-05 prot_P05177 [extracellular] + pmet_HMR_0934 [cytosol] => 10-HETE [cytosol] + H2O [cytosol] + NADP+ [cytosol] | several | - | CYP1A2 | -
(No12) | 2.17865e-05 prot_P13584 [extracellular] + pmet_HMR_0934 [cytosol] => 10-HETE [cytosol] + H2O [cytosol] + NADP+ [cytosol] | several | - | CYP4B1 | -
(No13) | 2.17865e-05 prot_Q7Z449 [extracellular] + pmet_HMR_0934 [cytosol] => 10-HETE [cytosol] + H2O [cytosol] + NADP+ [cytosol] | several | - | CYP2U1 | -
(No14) | 2.17865e-05 prot_P08684 [extracellular] + pmet_HMR_0934 [cytosol] => 10-HETE [cytosol] + H2O [cytosol] + NADP+ [cytosol] | several | - | CYP3A4 | -
(No15) | 2.17865e-05 prot_P24462 [extracellular] + pmet_HMR_0934 [cytosol] => 10-HETE [cytosol] + H2O [cytosol] + NADP+ [cytosol] | several | - | CYP3A7 | -
(No16) | 2.17865e-05 prot_Q96SQ9 [extracellular] + pmet_HMR_0934 [cytosol] => 10-HETE [cytosol] + H2O [cytosol] + NADP+ [cytosol] | several | - | CYP2S1 | -
(No17) | 0.000606502 prot_Q9HBI6 [extracellular] + pmet_HMR_0934 [cytosol] => 10-HETE [cytosol] + H2O [cytosol] + NADP+ [cytosol] | several | - | CYP4F11 | -
(No18) | 2.17865e-05 prot_Q86W10 [extracellular] + pmet_HMR_0934 [cytosol] => 10-HETE [cytosol] + H2O [cytosol] + NADP+ [cytosol] | several | - | CYP4Z1 | -
(No19) | 2.17865e-05 prot_Q9HCS2 [extracellular] + pmet_HMR_0934 [cytosol] => 10-HETE [cytosol] + H2O [cytosol] + NADP+ [cytosol] | several | - | CYP4F12 | -
(No20) | 2.17865e-05 prot_Q8N118 [extracellular] + pmet_HMR_0934 [cytosol] => 10-HETE [cytosol] + H2O [cytosol] + NADP+ [cytosol] | several | - | CYP4X1 | -
(No21) | 2.17865e-05 prot_P98187 [extracellular] + pmet_HMR_0934 [cytosol] => 10-HETE [cytosol] + H2O [cytosol] + NADP+ [cytosol] | several | - | CYP4F8 | -
(No22) | 1.17702e-05 prot_P20813 [extracellular] + pmet_HMR_0934 [cytosol] => 10-HETE [cytosol] + H2O [cytosol] + NADP+ [cytosol] | several | - | CYP2B6 | -
(No23) | 2.17865e-05 prot_P24903 [extracellular] + pmet_HMR_0934 [cytosol] => 10-HETE [cytosol] + H2O [cytosol] + NADP+ [cytosol] | several | - | CYP2F1 | -
(No24) | 2.17865e-05 prot_Q16696 [extracellular] + pmet_HMR_0934 [cytosol] => 10-HETE [cytosol] + H2O [cytosol] + NADP+ [cytosol] | several | - | CYP2A13 | -
(No25) | 2.17865e-05 prot_P20853 [extracellular] + pmet_HMR_0934 [cytosol] => 10-HETE [cytosol] + H2O [cytosol] + NADP+ [cytosol] | several | - | CYP2A7 | -
(No26) | 1.17702e-05 prot_P11509 [extracellular] + pmet_HMR_0934 [cytosol] => 10-HETE [cytosol] + H2O [cytosol] + NADP+ [cytosol] | several | - | CYP2A6 | -
(No1) | 2.17865e-05 prot_P10635 [extracellular] + pmet_HMR_0935 [cytosol] => 11-HETE [cytosol] + H2O [cytosol] + NADP+ [cytosol] | several | - | CYP2D6 | -
(No2) | 2.17865e-05 prot_P20815 [extracellular] + pmet_HMR_0935 [cytosol] => 11-HETE [cytosol] + H2O [cytosol] + NADP+ [cytosol] | several | - | CYP3A5 | -
(No3) | 2.17865e-05 prot_P33260 [extracellular] + pmet_HMR_0935 [cytosol] => 11-HETE [cytosol] + H2O [cytosol] + NADP+ [cytosol] | several | - | CYP2C18 | -
(No4) | 1.17702e-05 prot_P05181 [extracellular] + pmet_HMR_0935 [cytosol] => 11-HETE [cytosol] + H2O [cytosol] + NADP+ [cytosol] | several | - | CYP2E1 | -
(No5) | 2.17865e-05 prot_P51589 [extracellular] + pmet_HMR_0935 [cytosol] => 11-HETE [cytosol] + H2O [cytosol] + NADP+ [cytosol] | several | - | CYP2J2 | -
(No6) | 5.31632e-06 prot_P11511 [extracellular] + pmet_HMR_0935 [cytosol] => 11-HETE [cytosol] + H2O [cytosol] + NADP+ [cytosol] | several | - | CYP19A1 | -
(No7) | 2.17865e-05 prot_Q16678 [extracellular] + pmet_HMR_0935 [cytosol] => 11-HETE [cytosol] + H2O [cytosol] + NADP+ [cytosol] | several | - | CYP1B1 | -
(No8) | 1.17702e-05 prot_P11712 [extracellular] + pmet_HMR_0935 [cytosol] => 11-HETE [cytosol] + H2O [cytosol] + NADP+ [cytosol] | several | - | CYP2C9 | -
(No9) | 2.17865e-05 prot_P10632 [extracellular] + pmet_HMR_0935 [cytosol] => 11-HETE [cytosol] + H2O [cytosol] + NADP+ [cytosol] | several | - | CYP2C8 | -
(No10) | 2.17865e-05 prot_P04798 [extracellular] + pmet_HMR_0935 [cytosol] => 11-HETE [cytosol] + H2O [cytosol] + NADP+ [cytosol] | several | - | CYP1A1 | -
(No11) | 2.17865e-05 prot_P05177 [extracellular] + pmet_HMR_0935 [cytosol] => 11-HETE [cytosol] + H2O [cytosol] + NADP+ [cytosol] | several | - | CYP1A2 | -
(No12) | 2.17865e-05 prot_P13584 [extracellular] + pmet_HMR_0935 [cytosol] => 11-HETE [cytosol] + H2O [cytosol] + NADP+ [cytosol] | several | - | CYP4B1 | -
(No13) | 2.17865e-05 prot_Q7Z449 [extracellular] + pmet_HMR_0935 [cytosol] => 11-HETE [cytosol] + H2O [cytosol] + NADP+ [cytosol] | several | - | CYP2U1 | -
(No14) | 2.17865e-05 prot_P08684 [extracellular] + pmet_HMR_0935 [cytosol] => 11-HETE [cytosol] + H2O [cytosol] + NADP+ [cytosol] | several | - | CYP3A4 | -
(No15) | 2.17865e-05 prot_P24462 [extracellular] + pmet_HMR_0935 [cytosol] => 11-HETE [cytosol] + H2O [cytosol] + NADP+ [cytosol] | several | - | CYP3A7 | -
(No16) | 2.17865e-05 prot_Q96SQ9 [extracellular] + pmet_HMR_0935 [cytosol] => 11-HETE [cytosol] + H2O [cytosol] + NADP+ [cytosol] | several | - | CYP2S1 | -
(No17) | 0.000606502 prot_Q9HBI6 [extracellular] + pmet_HMR_0935 [cytosol] => 11-HETE [cytosol] + H2O [cytosol] + NADP+ [cytosol] | several | - | CYP4F11 | -
(No18) | 2.17865e-05 prot_Q86W10 [extracellular] + pmet_HMR_0935 [cytosol] => 11-HETE [cytosol] + H2O [cytosol] + NADP+ [cytosol] | several | - | CYP4Z1 | -
(No19) | 2.17865e-05 prot_Q9HCS2 [extracellular] + pmet_HMR_0935 [cytosol] => 11-HETE [cytosol] + H2O [cytosol] + NADP+ [cytosol] | several | - | CYP4F12 | -
(No20) | 2.17865e-05 prot_Q8N118 [extracellular] + pmet_HMR_0935 [cytosol] => 11-HETE [cytosol] + H2O [cytosol] + NADP+ [cytosol] | several | - | CYP4X1 | -
(No21) | 2.17865e-05 prot_P98187 [extracellular] + pmet_HMR_0935 [cytosol] => 11-HETE [cytosol] + H2O [cytosol] + NADP+ [cytosol] | several | - | CYP4F8 | -
(No22) | 1.17702e-05 prot_P20813 [extracellular] + pmet_HMR_0935 [cytosol] => 11-HETE [cytosol] + H2O [cytosol] + NADP+ [cytosol] | several | - | CYP2B6 | -
(No23) | 2.17865e-05 prot_P24903 [extracellular] + pmet_HMR_0935 [cytosol] => 11-HETE [cytosol] + H2O [cytosol] + NADP+ [cytosol] | several | - | CYP2F1 | -
(No24) | 2.17865e-05 prot_Q16696 [extracellular] + pmet_HMR_0935 [cytosol] => 11-HETE [cytosol] + H2O [cytosol] + NADP+ [cytosol] | several | - | CYP2A13 | -
(No25) | 2.17865e-05 prot_P20853 [extracellular] + pmet_HMR_0935 [cytosol] => 11-HETE [cytosol] + H2O [cytosol] + NADP+ [cytosol] | several | - | CYP2A7 | -
(No26) | 1.17702e-05 prot_P11509 [extracellular] + pmet_HMR_0935 [cytosol] => 11-HETE [cytosol] + H2O [cytosol] + NADP+ [cytosol] | several | - | CYP2A6 | -
(No1) | 2.17865e-05 prot_P10635 [extracellular] + pmet_HMR_0936 [cytosol] => 13-HETE [cytosol] + H2O [cytosol] + NADP+ [cytosol] | several | - | CYP2D6 | -
(No2) | 2.17865e-05 prot_P20815 [extracellular] + pmet_HMR_0936 [cytosol] => 13-HETE [cytosol] + H2O [cytosol] + NADP+ [cytosol] | several | - | CYP3A5 | -
(No3) | 2.17865e-05 prot_P33260 [extracellular] + pmet_HMR_0936 [cytosol] => 13-HETE [cytosol] + H2O [cytosol] + NADP+ [cytosol] | several | - | CYP2C18 | -
(No4) | 1.17702e-05 prot_P05181 [extracellular] + pmet_HMR_0936 [cytosol] => 13-HETE [cytosol] + H2O [cytosol] + NADP+ [cytosol] | several | - | CYP2E1 | -
(No5) | 2.17865e-05 prot_P51589 [extracellular] + pmet_HMR_0936 [cytosol] => 13-HETE [cytosol] + H2O [cytosol] + NADP+ [cytosol] | several | - | CYP2J2 | -
(No6) | 5.31632e-06 prot_P11511 [extracellular] + pmet_HMR_0936 [cytosol] => 13-HETE [cytosol] + H2O [cytosol] + NADP+ [cytosol] | several | - | CYP19A1 | -
(No7) | 2.17865e-05 prot_Q16678 [extracellular] + pmet_HMR_0936 [cytosol] => 13-HETE [cytosol] + H2O [cytosol] + NADP+ [cytosol] | several | - | CYP1B1 | -
(No8) | 1.17702e-05 prot_P11712 [extracellular] + pmet_HMR_0936 [cytosol] => 13-HETE [cytosol] + H2O [cytosol] + NADP+ [cytosol] | several | - | CYP2C9 | -
(No9) | 2.17865e-05 prot_P10632 [extracellular] + pmet_HMR_0936 [cytosol] => 13-HETE [cytosol] + H2O [cytosol] + NADP+ [cytosol] | several | - | CYP2C8 | -
(No10) | 2.17865e-05 prot_P04798 [extracellular] + pmet_HMR_0936 [cytosol] => 13-HETE [cytosol] + H2O [cytosol] + NADP+ [cytosol] | several | - | CYP1A1 | -
(No11) | 2.17865e-05 prot_P05177 [extracellular] + pmet_HMR_0936 [cytosol] => 13-HETE [cytosol] + H2O [cytosol] + NADP+ [cytosol] | several | - | CYP1A2 | -
(No12) | 2.17865e-05 prot_P13584 [extracellular] + pmet_HMR_0936 [cytosol] => 13-HETE [cytosol] + H2O [cytosol] + NADP+ [cytosol] | several | - | CYP4B1 | -
(No13) | 2.17865e-05 prot_Q7Z449 [extracellular] + pmet_HMR_0936 [cytosol] => 13-HETE [cytosol] + H2O [cytosol] + NADP+ [cytosol] | several | - | CYP2U1 | -
(No14) | 2.17865e-05 prot_P08684 [extracellular] + pmet_HMR_0936 [cytosol] => 13-HETE [cytosol] + H2O [cytosol] + NADP+ [cytosol] | several | - | CYP3A4 | -
(No15) | 2.17865e-05 prot_P24462 [extracellular] + pmet_HMR_0936 [cytosol] => 13-HETE [cytosol] + H2O [cytosol] + NADP+ [cytosol] | several | - | CYP3A7 | -
(No16) | 2.17865e-05 prot_Q96SQ9 [extracellular] + pmet_HMR_0936 [cytosol] => 13-HETE [cytosol] + H2O [cytosol] + NADP+ [cytosol] | several | - | CYP2S1 | -
(No17) | 0.000606502 prot_Q9HBI6 [extracellular] + pmet_HMR_0936 [cytosol] => 13-HETE [cytosol] + H2O [cytosol] + NADP+ [cytosol] | several | - | CYP4F11 | -
(No18) | 2.17865e-05 prot_Q86W10 [extracellular] + pmet_HMR_0936 [cytosol] => 13-HETE [cytosol] + H2O [cytosol] + NADP+ [cytosol] | several | - | CYP4Z1 | -
(No19) | 2.17865e-05 prot_Q9HCS2 [extracellular] + pmet_HMR_0936 [cytosol] => 13-HETE [cytosol] + H2O [cytosol] + NADP+ [cytosol] | several | - | CYP4F12 | -
(No20) | 2.17865e-05 prot_Q8N118 [extracellular] + pmet_HMR_0936 [cytosol] => 13-HETE [cytosol] + H2O [cytosol] + NADP+ [cytosol] | several | - | CYP4X1 | -
(No21) | 2.17865e-05 prot_P98187 [extracellular] + pmet_HMR_0936 [cytosol] => 13-HETE [cytosol] + H2O [cytosol] + NADP+ [cytosol] | several | - | CYP4F8 | -
(No22) | 1.17702e-05 prot_P20813 [extracellular] + pmet_HMR_0936 [cytosol] => 13-HETE [cytosol] + H2O [cytosol] + NADP+ [cytosol] | several | - | CYP2B6 | -
(No23) | 2.17865e-05 prot_P24903 [extracellular] + pmet_HMR_0936 [cytosol] => 13-HETE [cytosol] + H2O [cytosol] + NADP+ [cytosol] | several | - | CYP2F1 | -
(No24) | 2.17865e-05 prot_Q16696 [extracellular] + pmet_HMR_0936 [cytosol] => 13-HETE [cytosol] + H2O [cytosol] + NADP+ [cytosol] | several | - | CYP2A13 | -
(No25) | 2.17865e-05 prot_P20853 [extracellular] + pmet_HMR_0936 [cytosol] => 13-HETE [cytosol] + H2O [cytosol] + NADP+ [cytosol] | several | - | CYP2A7 | -
(No26) | 1.17702e-05 prot_P11509 [extracellular] + pmet_HMR_0936 [cytosol] => 13-HETE [cytosol] + H2O [cytosol] + NADP+ [cytosol] | several | - | CYP2A6 | -
(No1) | 2.17865e-05 prot_P10635 [extracellular] + pmet_HMR_0937 [cytosol] => 16(R)-HETE [cytosol] + H2O [cytosol] + NADP+ [cytosol] | several | - | CYP2D6 | -
(No2) | 2.17865e-05 prot_P20815 [extracellular] + pmet_HMR_0937 [cytosol] => 16(R)-HETE [cytosol] + H2O [cytosol] + NADP+ [cytosol] | several | - | CYP3A5 | -
(No3) | 2.17865e-05 prot_P33260 [extracellular] + pmet_HMR_0937 [cytosol] => 16(R)-HETE [cytosol] + H2O [cytosol] + NADP+ [cytosol] | several | - | CYP2C18 | -
(No4) | 1.17702e-05 prot_P05181 [extracellular] + pmet_HMR_0937 [cytosol] => 16(R)-HETE [cytosol] + H2O [cytosol] + NADP+ [cytosol] | several | - | CYP2E1 | -
(No5) | 2.17865e-05 prot_P51589 [extracellular] + pmet_HMR_0937 [cytosol] => 16(R)-HETE [cytosol] + H2O [cytosol] + NADP+ [cytosol] | several | - | CYP2J2 | -
(No6) | 5.31632e-06 prot_P11511 [extracellular] + pmet_HMR_0937 [cytosol] => 16(R)-HETE [cytosol] + H2O [cytosol] + NADP+ [cytosol] | several | - | CYP19A1 | -
(No7) | 2.17865e-05 prot_Q16678 [extracellular] + pmet_HMR_0937 [cytosol] => 16(R)-HETE [cytosol] + H2O [cytosol] + NADP+ [cytosol] | several | - | CYP1B1 | -
(No8) | 1.17702e-05 prot_P11712 [extracellular] + pmet_HMR_0937 [cytosol] => 16(R)-HETE [cytosol] + H2O [cytosol] + NADP+ [cytosol] | several | - | CYP2C9 | -
(No9) | 2.17865e-05 prot_P10632 [extracellular] + pmet_HMR_0937 [cytosol] => 16(R)-HETE [cytosol] + H2O [cytosol] + NADP+ [cytosol] | several | - | CYP2C8 | -
(No10) | 2.17865e-05 prot_P04798 [extracellular] + pmet_HMR_0937 [cytosol] => 16(R)-HETE [cytosol] + H2O [cytosol] + NADP+ [cytosol] | several | - | CYP1A1 | -
(No11) | 2.17865e-05 prot_P05177 [extracellular] + pmet_HMR_0937 [cytosol] => 16(R)-HETE [cytosol] + H2O [cytosol] + NADP+ [cytosol] | several | - | CYP1A2 | -
(No12) | 2.17865e-05 prot_P13584 [extracellular] + pmet_HMR_0937 [cytosol] => 16(R)-HETE [cytosol] + H2O [cytosol] + NADP+ [cytosol] | several | - | CYP4B1 | -
(No13) | 2.17865e-05 prot_Q7Z449 [extracellular] + pmet_HMR_0937 [cytosol] => 16(R)-HETE [cytosol] + H2O [cytosol] + NADP+ [cytosol] | several | - | CYP2U1 | -
(No14) | 2.17865e-05 prot_P08684 [extracellular] + pmet_HMR_0937 [cytosol] => 16(R)-HETE [cytosol] + H2O [cytosol] + NADP+ [cytosol] | several | - | CYP3A4 | -
(No15) | 2.17865e-05 prot_P24462 [extracellular] + pmet_HMR_0937 [cytosol] => 16(R)-HETE [cytosol] + H2O [cytosol] + NADP+ [cytosol] | several | - | CYP3A7 | -
(No16) | 2.17865e-05 prot_Q96SQ9 [extracellular] + pmet_HMR_0937 [cytosol] => 16(R)-HETE [cytosol] + H2O [cytosol] + NADP+ [cytosol] | several | - | CYP2S1 | -
(No17) | 0.000606502 prot_Q9HBI6 [extracellular] + pmet_HMR_0937 [cytosol] => 16(R)-HETE [cytosol] + H2O [cytosol] + NADP+ [cytosol] | several | - | CYP4F11 | -
(No18) | 2.17865e-05 prot_Q86W10 [extracellular] + pmet_HMR_0937 [cytosol] => 16(R)-HETE [cytosol] + H2O [cytosol] + NADP+ [cytosol] | several | - | CYP4Z1 | -
(No19) | 2.17865e-05 prot_Q9HCS2 [extracellular] + pmet_HMR_0937 [cytosol] => 16(R)-HETE [cytosol] + H2O [cytosol] + NADP+ [cytosol] | several | - | CYP4F12 | -
(No20) | 2.17865e-05 prot_Q8N118 [extracellular] + pmet_HMR_0937 [cytosol] => 16(R)-HETE [cytosol] + H2O [cytosol] + NADP+ [cytosol] | several | - | CYP4X1 | -
(No21) | 2.17865e-05 prot_P98187 [extracellular] + pmet_HMR_0937 [cytosol] => 16(R)-HETE [cytosol] + H2O [cytosol] + NADP+ [cytosol] | several | - | CYP4F8 | -
(No22) | 1.17702e-05 prot_P20813 [extracellular] + pmet_HMR_0937 [cytosol] => 16(R)-HETE [cytosol] + H2O [cytosol] + NADP+ [cytosol] | several | - | CYP2B6 | -
(No23) | 2.17865e-05 prot_P24903 [extracellular] + pmet_HMR_0937 [cytosol] => 16(R)-HETE [cytosol] + H2O [cytosol] + NADP+ [cytosol] | several | - | CYP2F1 | -
(No24) | 2.17865e-05 prot_Q16696 [extracellular] + pmet_HMR_0937 [cytosol] => 16(R)-HETE [cytosol] + H2O [cytosol] + NADP+ [cytosol] | several | - | CYP2A13 | -
(No25) | 2.17865e-05 prot_P20853 [extracellular] + pmet_HMR_0937 [cytosol] => 16(R)-HETE [cytosol] + H2O [cytosol] + NADP+ [cytosol] | several | - | CYP2A7 | -
(No26) | 1.17702e-05 prot_P11509 [extracellular] + pmet_HMR_0937 [cytosol] => 16(R)-HETE [cytosol] + H2O [cytosol] + NADP+ [cytosol] | several | - | CYP2A6 | -
(No1) | 2.17865e-05 prot_P10635 [extracellular] + pmet_HMR_0938 [cytosol] => 17-HETE [cytosol] + H2O [cytosol] + NADP+ [cytosol] | several | - | CYP2D6 | -
(No2) | 2.17865e-05 prot_P20815 [extracellular] + pmet_HMR_0938 [cytosol] => 17-HETE [cytosol] + H2O [cytosol] + NADP+ [cytosol] | several | - | CYP3A5 | -
(No3) | 2.17865e-05 prot_P33260 [extracellular] + pmet_HMR_0938 [cytosol] => 17-HETE [cytosol] + H2O [cytosol] + NADP+ [cytosol] | several | - | CYP2C18 | -
(No4) | 1.17702e-05 prot_P05181 [extracellular] + pmet_HMR_0938 [cytosol] => 17-HETE [cytosol] + H2O [cytosol] + NADP+ [cytosol] | several | - | CYP2E1 | -
(No5) | 2.17865e-05 prot_P51589 [extracellular] + pmet_HMR_0938 [cytosol] => 17-HETE [cytosol] + H2O [cytosol] + NADP+ [cytosol] | several | - | CYP2J2 | -
(No6) | 5.31632e-06 prot_P11511 [extracellular] + pmet_HMR_0938 [cytosol] => 17-HETE [cytosol] + H2O [cytosol] + NADP+ [cytosol] | several | - | CYP19A1 | -
(No7) | 2.17865e-05 prot_Q16678 [extracellular] + pmet_HMR_0938 [cytosol] => 17-HETE [cytosol] + H2O [cytosol] + NADP+ [cytosol] | several | - | CYP1B1 | -
(No8) | 1.17702e-05 prot_P11712 [extracellular] + pmet_HMR_0938 [cytosol] => 17-HETE [cytosol] + H2O [cytosol] + NADP+ [cytosol] | several | - | CYP2C9 | -
(No9) | 2.17865e-05 prot_P10632 [extracellular] + pmet_HMR_0938 [cytosol] => 17-HETE [cytosol] + H2O [cytosol] + NADP+ [cytosol] | several | - | CYP2C8 | -
(No10) | 2.17865e-05 prot_P04798 [extracellular] + pmet_HMR_0938 [cytosol] => 17-HETE [cytosol] + H2O [cytosol] + NADP+ [cytosol] | several | - | CYP1A1 | -
(No11) | 2.17865e-05 prot_P05177 [extracellular] + pmet_HMR_0938 [cytosol] => 17-HETE [cytosol] + H2O [cytosol] + NADP+ [cytosol] | several | - | CYP1A2 | -
(No12) | 2.17865e-05 prot_P13584 [extracellular] + pmet_HMR_0938 [cytosol] => 17-HETE [cytosol] + H2O [cytosol] + NADP+ [cytosol] | several | - | CYP4B1 | -
(No13) | 2.17865e-05 prot_Q7Z449 [extracellular] + pmet_HMR_0938 [cytosol] => 17-HETE [cytosol] + H2O [cytosol] + NADP+ [cytosol] | several | - | CYP2U1 | -
(No14) | 2.17865e-05 prot_P08684 [extracellular] + pmet_HMR_0938 [cytosol] => 17-HETE [cytosol] + H2O [cytosol] + NADP+ [cytosol] | several | - | CYP3A4 | -
(No15) | 2.17865e-05 prot_P24462 [extracellular] + pmet_HMR_0938 [cytosol] => 17-HETE [cytosol] + H2O [cytosol] + NADP+ [cytosol] | several | - | CYP3A7 | -
(No16) | 2.17865e-05 prot_Q96SQ9 [extracellular] + pmet_HMR_0938 [cytosol] => 17-HETE [cytosol] + H2O [cytosol] + NADP+ [cytosol] | several | - | CYP2S1 | -
(No17) | 0.000606502 prot_Q9HBI6 [extracellular] + pmet_HMR_0938 [cytosol] => 17-HETE [cytosol] + H2O [cytosol] + NADP+ [cytosol] | several | - | CYP4F11 | -
(No18) | 2.17865e-05 prot_Q86W10 [extracellular] + pmet_HMR_0938 [cytosol] => 17-HETE [cytosol] + H2O [cytosol] + NADP+ [cytosol] | several | - | CYP4Z1 | -
(No19) | 2.17865e-05 prot_Q9HCS2 [extracellular] + pmet_HMR_0938 [cytosol] => 17-HETE [cytosol] + H2O [cytosol] + NADP+ [cytosol] | several | - | CYP4F12 | -
(No20) | 2.17865e-05 prot_Q8N118 [extracellular] + pmet_HMR_0938 [cytosol] => 17-HETE [cytosol] + H2O [cytosol] + NADP+ [cytosol] | several | - | CYP4X1 | -
(No21) | 2.17865e-05 prot_P98187 [extracellular] + pmet_HMR_0938 [cytosol] => 17-HETE [cytosol] + H2O [cytosol] + NADP+ [cytosol] | several | - | CYP4F8 | -
(No22) | 1.17702e-05 prot_P20813 [extracellular] + pmet_HMR_0938 [cytosol] => 17-HETE [cytosol] + H2O [cytosol] + NADP+ [cytosol] | several | - | CYP2B6 | -
(No23) | 2.17865e-05 prot_P24903 [extracellular] + pmet_HMR_0938 [cytosol] => 17-HETE [cytosol] + H2O [cytosol] + NADP+ [cytosol] | several | - | CYP2F1 | -
(No24) | 2.17865e-05 prot_Q16696 [extracellular] + pmet_HMR_0938 [cytosol] => 17-HETE [cytosol] + H2O [cytosol] + NADP+ [cytosol] | several | - | CYP2A13 | -
(No25) | 2.17865e-05 prot_P20853 [extracellular] + pmet_HMR_0938 [cytosol] => 17-HETE [cytosol] + H2O [cytosol] + NADP+ [cytosol] | several | - | CYP2A7 | -
(No26) | 1.17702e-05 prot_P11509 [extracellular] + pmet_HMR_0938 [cytosol] => 17-HETE [cytosol] + H2O [cytosol] + NADP+ [cytosol] | several | - | CYP2A6 | -
(No1) | 2.17865e-05 prot_P10635 [extracellular] + pmet_HMR_0939 [cytosol] => 18-HETE [cytosol] + H2O [cytosol] + NADP+ [cytosol] | several | - | CYP2D6 | -
(No2) | 2.17865e-05 prot_P20815 [extracellular] + pmet_HMR_0939 [cytosol] => 18-HETE [cytosol] + H2O [cytosol] + NADP+ [cytosol] | several | - | CYP3A5 | -
(No3) | 2.17865e-05 prot_P33260 [extracellular] + pmet_HMR_0939 [cytosol] => 18-HETE [cytosol] + H2O [cytosol] + NADP+ [cytosol] | several | - | CYP2C18 | -
(No4) | 1.17702e-05 prot_P05181 [extracellular] + pmet_HMR_0939 [cytosol] => 18-HETE [cytosol] + H2O [cytosol] + NADP+ [cytosol] | several | - | CYP2E1 | -
(No5) | 2.17865e-05 prot_P51589 [extracellular] + pmet_HMR_0939 [cytosol] => 18-HETE [cytosol] + H2O [cytosol] + NADP+ [cytosol] | several | - | CYP2J2 | -
(No6) | 5.31632e-06 prot_P11511 [extracellular] + pmet_HMR_0939 [cytosol] => 18-HETE [cytosol] + H2O [cytosol] + NADP+ [cytosol] | several | - | CYP19A1 | -
(No7) | 2.17865e-05 prot_Q16678 [extracellular] + pmet_HMR_0939 [cytosol] => 18-HETE [cytosol] + H2O [cytosol] + NADP+ [cytosol] | several | - | CYP1B1 | -
(No8) | 1.17702e-05 prot_P11712 [extracellular] + pmet_HMR_0939 [cytosol] => 18-HETE [cytosol] + H2O [cytosol] + NADP+ [cytosol] | several | - | CYP2C9 | -
(No9) | 2.17865e-05 prot_P10632 [extracellular] + pmet_HMR_0939 [cytosol] => 18-HETE [cytosol] + H2O [cytosol] + NADP+ [cytosol] | several | - | CYP2C8 | -
(No10) | 2.17865e-05 prot_P04798 [extracellular] + pmet_HMR_0939 [cytosol] => 18-HETE [cytosol] + H2O [cytosol] + NADP+ [cytosol] | several | - | CYP1A1 | -
(No11) | 2.17865e-05 prot_P05177 [extracellular] + pmet_HMR_0939 [cytosol] => 18-HETE [cytosol] + H2O [cytosol] + NADP+ [cytosol] | several | - | CYP1A2 | -
(No12) | 2.17865e-05 prot_P13584 [extracellular] + pmet_HMR_0939 [cytosol] => 18-HETE [cytosol] + H2O [cytosol] + NADP+ [cytosol] | several | - | CYP4B1 | -
(No13) | 2.17865e-05 prot_Q7Z449 [extracellular] + pmet_HMR_0939 [cytosol] => 18-HETE [cytosol] + H2O [cytosol] + NADP+ [cytosol] | several | - | CYP2U1 | -
(No14) | 2.17865e-05 prot_P08684 [extracellular] + pmet_HMR_0939 [cytosol] => 18-HETE [cytosol] + H2O [cytosol] + NADP+ [cytosol] | several | - | CYP3A4 | -
(No15) | 2.17865e-05 prot_P24462 [extracellular] + pmet_HMR_0939 [cytosol] => 18-HETE [cytosol] + H2O [cytosol] + NADP+ [cytosol] | several | - | CYP3A7 | -
(No16) | 2.17865e-05 prot_Q96SQ9 [extracellular] + pmet_HMR_0939 [cytosol] => 18-HETE [cytosol] + H2O [cytosol] + NADP+ [cytosol] | several | - | CYP2S1 | -
(No17) | 0.000606502 prot_Q9HBI6 [extracellular] + pmet_HMR_0939 [cytosol] => 18-HETE [cytosol] + H2O [cytosol] + NADP+ [cytosol] | several | - | CYP4F11 | -
(No18) | 2.17865e-05 prot_Q86W10 [extracellular] + pmet_HMR_0939 [cytosol] => 18-HETE [cytosol] + H2O [cytosol] + NADP+ [cytosol] | several | - | CYP4Z1 | -
(No19) | 2.17865e-05 prot_Q9HCS2 [extracellular] + pmet_HMR_0939 [cytosol] => 18-HETE [cytosol] + H2O [cytosol] + NADP+ [cytosol] | several | - | CYP4F12 | -
(No20) | 2.17865e-05 prot_Q8N118 [extracellular] + pmet_HMR_0939 [cytosol] => 18-HETE [cytosol] + H2O [cytosol] + NADP+ [cytosol] | several | - | CYP4X1 | -
(No21) | 2.17865e-05 prot_P98187 [extracellular] + pmet_HMR_0939 [cytosol] => 18-HETE [cytosol] + H2O [cytosol] + NADP+ [cytosol] | several | - | CYP4F8 | -
(No22) | 1.17702e-05 prot_P20813 [extracellular] + pmet_HMR_0939 [cytosol] => 18-HETE [cytosol] + H2O [cytosol] + NADP+ [cytosol] | several | - | CYP2B6 | -
(No23) | 2.17865e-05 prot_P24903 [extracellular] + pmet_HMR_0939 [cytosol] => 18-HETE [cytosol] + H2O [cytosol] + NADP+ [cytosol] | several | - | CYP2F1 | -
(No24) | 2.17865e-05 prot_Q16696 [extracellular] + pmet_HMR_0939 [cytosol] => 18-HETE [cytosol] + H2O [cytosol] + NADP+ [cytosol] | several | - | CYP2A13 | -
(No25) | 2.17865e-05 prot_P20853 [extracellular] + pmet_HMR_0939 [cytosol] => 18-HETE [cytosol] + H2O [cytosol] + NADP+ [cytosol] | several | - | CYP2A7 | -
(No26) | 1.17702e-05 prot_P11509 [extracellular] + pmet_HMR_0939 [cytosol] => 18-HETE [cytosol] + H2O [cytosol] + NADP+ [cytosol] | several | - | CYP2A6 | -
(No1) | 2.17865e-05 prot_P10635 [extracellular] + pmet_HMR_0940 [cytosol] => 19(S)-HETE [cytosol] + H2O [cytosol] + NADP+ [cytosol] | several | - | CYP2D6 | -
(No2) | 2.17865e-05 prot_P20815 [extracellular] + pmet_HMR_0940 [cytosol] => 19(S)-HETE [cytosol] + H2O [cytosol] + NADP+ [cytosol] | several | - | CYP3A5 | -
(No3) | 2.17865e-05 prot_P33260 [extracellular] + pmet_HMR_0940 [cytosol] => 19(S)-HETE [cytosol] + H2O [cytosol] + NADP+ [cytosol] | several | - | CYP2C18 | -
(No4) | 1.17702e-05 prot_P05181 [extracellular] + pmet_HMR_0940 [cytosol] => 19(S)-HETE [cytosol] + H2O [cytosol] + NADP+ [cytosol] | several | - | CYP2E1 | -
(No5) | 2.17865e-05 prot_P51589 [extracellular] + pmet_HMR_0940 [cytosol] => 19(S)-HETE [cytosol] + H2O [cytosol] + NADP+ [cytosol] | several | - | CYP2J2 | -
(No6) | 5.31632e-06 prot_P11511 [extracellular] + pmet_HMR_0940 [cytosol] => 19(S)-HETE [cytosol] + H2O [cytosol] + NADP+ [cytosol] | several | - | CYP19A1 | -
(No7) | 2.17865e-05 prot_Q16678 [extracellular] + pmet_HMR_0940 [cytosol] => 19(S)-HETE [cytosol] + H2O [cytosol] + NADP+ [cytosol] | several | - | CYP1B1 | -
(No8) | 1.17702e-05 prot_P11712 [extracellular] + pmet_HMR_0940 [cytosol] => 19(S)-HETE [cytosol] + H2O [cytosol] + NADP+ [cytosol] | several | - | CYP2C9 | -
(No9) | 2.17865e-05 prot_P10632 [extracellular] + pmet_HMR_0940 [cytosol] => 19(S)-HETE [cytosol] + H2O [cytosol] + NADP+ [cytosol] | several | - | CYP2C8 | -
(No10) | 2.17865e-05 prot_P04798 [extracellular] + pmet_HMR_0940 [cytosol] => 19(S)-HETE [cytosol] + H2O [cytosol] + NADP+ [cytosol] | several | - | CYP1A1 | -
(No11) | 2.17865e-05 prot_P05177 [extracellular] + pmet_HMR_0940 [cytosol] => 19(S)-HETE [cytosol] + H2O [cytosol] + NADP+ [cytosol] | several | - | CYP1A2 | -
(No12) | 2.17865e-05 prot_P13584 [extracellular] + pmet_HMR_0940 [cytosol] => 19(S)-HETE [cytosol] + H2O [cytosol] + NADP+ [cytosol] | several | - | CYP4B1 | -
(No13) | 2.17865e-05 prot_Q7Z449 [extracellular] + pmet_HMR_0940 [cytosol] => 19(S)-HETE [cytosol] + H2O [cytosol] + NADP+ [cytosol] | several | - | CYP2U1 | -
(No14) | 2.17865e-05 prot_P08684 [extracellular] + pmet_HMR_0940 [cytosol] => 19(S)-HETE [cytosol] + H2O [cytosol] + NADP+ [cytosol] | several | - | CYP3A4 | -
(No15) | 2.17865e-05 prot_P24462 [extracellular] + pmet_HMR_0940 [cytosol] => 19(S)-HETE [cytosol] + H2O [cytosol] + NADP+ [cytosol] | several | - | CYP3A7 | -
(No16) | 2.17865e-05 prot_Q96SQ9 [extracellular] + pmet_HMR_0940 [cytosol] => 19(S)-HETE [cytosol] + H2O [cytosol] + NADP+ [cytosol] | several | - | CYP2S1 | -
(No17) | 0.000606502 prot_Q9HBI6 [extracellular] + pmet_HMR_0940 [cytosol] => 19(S)-HETE [cytosol] + H2O [cytosol] + NADP+ [cytosol] | several | - | CYP4F11 | -

Subsystem: Transport